# De Novo Triacylglycerol Biosynthesis TG(20:3(5Z,8Z,11Z)/22:5(4Z,7Z,10Z,13Z,16Z)/18:4(6Z,9Z,12Z,15Z)) (SMP0155859)

Organism: Bos taurus
Category: Metabolite Pathway / Metabolic
Propagated by homology from SMP0023304

## Description
A triglyceride (TG, triacylglycerol, TAG, or triacylglyceride) is an ester derived from glycerol and three fatty acids. Triglycerides are the main constituents of body fat in humans and other animals, as well as vegetable fat. They are also present in the blood to enable the bidirectional transference of adipose fat and blood glucose from the liver, and are a major component of human skin oils. (Wikipedia) De novo biosynthesis of triglycerides is also known as the phosphatidic acid pathway, and it is mainly associated with the liver and adipose tissue. All membrane-localized enzymes are coloured dark green in the image. First, dihydroxyacetone phosphate (or glycerone phosphate) from glycolysis is used by the cytosolic enzyme glycerol-3-phosphate dehydrogenase [NAD(+)] to synthesize sn-glycerol 3-phosphate. Second, the mitochondrial outer membrane enzyme glycerol-3-phosphate acyltransferase esterifies an acyl-group to the sn-1 position of sn-glycerol 3-phosphate to form 1-acyl-sn-glycerol 3-phosphate (lysophosphatidic acid or LPA). The next three steps are localized to the endoplasmic reticulum membrane. The enzyme 1-acyl-sn-glycerol-3-phosphate acyltransferase converts LPA into phosphatidic acid (1,2-diacyl-sn-glycerol 3-phosphate) by esterifying an acyl-group to the sn-2 position of the glycerol backbone. Next, magnesium-dependent phosphatidate phosphatase catalyzes the conversion of phosphatidic acid into diacylglycerol. Last, the enzyme diacylglycerol O-acyltransferase synthesizes triacylglycerol from diacylglycerol and a fatty acyl-CoA.

## Reactions among these elements
1. Dihydroxyacetone phosphate + NADH => Glycerol 3-phosphate + NAD; enzyme: Glycerol-3-phosphate dehydrogenase [NAD(+)], cytoplasmic (GPD1)
2. Meadoyl-CoA + Glycerol 3-phosphate => Coenzyme A + LysoPA(20:3(5Z,8Z,11Z)/0:0); enzyme: Glycerol-3-phosphate acyltransferase (GNPAT)
3. LysoPA(20:3(5Z,8Z,11Z)/0:0) + Osbondoyl-CoA => Coenzyme A + PA(20:3(5Z,8Z,11Z)/22:5(4Z,7Z,10Z,13Z,16Z)); enzyme: 1-Acyl-sn-glycerol-3-phosphate acyltransferase (AGPAT1)
4. PA(20:3(5Z,8Z,11Z)/22:5(4Z,7Z,10Z,13Z,16Z)) + Water => DG(20:3(5Z,8Z,11Z)/22:5(4Z,7Z,10Z,13Z,16Z)/0:0) + Phosphate; enzyme: Phosphatidate phosphatase
5. DG(20:3(5Z,8Z,11Z)/22:5(4Z,7Z,10Z,13Z,16Z)/0:0) + Stearidonoyl-CoA => TG(20:3(5Z,8Z,11Z)/22:5(4Z,7Z,10Z,13Z,16Z)/18:4(6Z,9Z,12Z,15Z)) + Coenzyme A; enzyme: Diacylglycerol O-acyltransferase

## Proteins
Glycerol-3-phosphate dehydrogenase [NAD(+)], cytoplasmic (GPD1, Q5EA88)

## Metabolites
Coenzyme A; DG(20:3(5Z,8Z,11Z)/22:5(4Z,7Z,10Z,13Z,16Z)/0:0); Dihydroxyacetone phosphate; Glycerol 3-phosphate; Hydrogen Ion; LysoPA(20:3(5Z,8Z,11Z)/0:0); Meadoyl-CoA; NAD; NADH; Osbondoyl-CoA; PA(20:3(5Z,8Z,11Z)/22:5(4Z,7Z,10Z,13Z,16Z)); Phosphate; Stearidonoyl-CoA; TG(20:3(5Z,8Z,11Z)/22:5(4Z,7Z,10Z,13Z,16Z)/18:4(6Z,9Z,12Z,15Z)); Water

## References
PMID 16305752, PMID 16276094, PMID 11860120, PMID 19393038, PMID 11827942, PMID 12077321